Pentose phosphate pathway in an organism or community that the file does not name
Subsystem of C1R06 (sirno/niche_expansion_data), a genome-scale metabolic model of an organism or community that the file does not name. It holds 11 reactions and 9 genes.
The model file names no subsystems; reactions are grouped by the subsystem or pathway that their identifiers have in BiGG, VMH, KEGG or MetaCyc, so a group may be only a fragment of its pathway.

1. Glucose 6-phosphate dehydrogenase (G6PDH2r), EC 1.1.1.49
   D-Glucose 6-phosphate + NADP+ ⇌ 6-phospho-D-glucono-1,5-lactone + H+ + NADPH  (cytosol)
   Genes: SEED_fig_6666666_304724_peg_296

2. 6-phosphogluconolactonase (PGL), EC 3.1.1.31
   6-phospho-D-glucono-1,5-lactone + H2O → 6-Phospho-D-gluconate + H+  (cytosol)
   Genes: SEED_fig_6666666_304724_peg_295

3. 6-phosphogluconate dehydratase (EDD), EC 4.2.1.12
   6-Phospho-D-gluconate → 2-Dehydro-3-deoxy-D-gluconate 6-phosphate + H2O  (cytosol)
   Genes: SEED_fig_6666666_304724_peg_291

4. 2-dehydro-3-deoxy-phosphogluconate aldolase (EDA), EC 4.1.2.55
   2-Dehydro-3-deoxy-D-gluconate 6-phosphate → Glyceraldehyde 3-phosphate + Pyruvate  (cytosol)
   Genes: SEED_fig_6666666_304724_peg_294

5. Transaldolase (TALA), EC 2.2.1.2
   Glyceraldehyde 3-phosphate + Sedoheptulose 7-phosphate ⇌ D-Erythrose 4-phosphate + D-Fructose 6-phosphate  (cytosol)
   Genes: SEED_fig_6666666_304724_peg_2728

6. Transketolase (TKT2), EC 2.2.1.1
   D-Erythrose 4-phosphate + D-Xylulose 5-phosphate ⇌ D-Fructose 6-phosphate + Glyceraldehyde 3-phosphate  (cytosol)
   Genes: SEED_fig_6666666_304724_peg_1202

7. Transketolase (TKT1), EC 2.2.1.1
   Alpha-D-Ribose 5-phosphate + D-Xylulose 5-phosphate ⇌ Glyceraldehyde 3-phosphate + Sedoheptulose 7-phosphate  (cytosol)
   Genes: SEED_fig_6666666_304724_peg_1202

8. Glucose 6 phosphate isomerase (G6PI), EC 5.3.1.9
   D-Glucose 6-phosphate ⇌ Beta D glucose 6 phosphate  (cytosol)
   Genes: SEED_fig_6666666_304724_peg_1975

9. Beta-D-Glucose-6-phosphate NADP+ 1-oxoreductase (G6PBDH), EC 1.1.1.49
   NADP+ + Beta D glucose 6 phosphate → 6-phospho-D-glucono-1,5-lactone + H+ + NADPH  (cytosol)
   Genes: SEED_fig_6666666_304724_peg_296

10. Ribose-5-phosphate isomerase (RPI), EC 5.3.1.6
   Alpha-D-Ribose 5-phosphate ⇌ D-Ribulose 5-phosphate  (cytosol)
   Genes: SEED_fig_6666666_304724_peg_1466

11. Ribulose 5-phosphate 3-epimerase (RPE), EC 5.1.3.1
   D-Ribulose 5-phosphate ⇌ D-Xylulose 5-phosphate  (cytosol)
   Genes: SEED_fig_6666666_304724_peg_478